filtered-Reactions.tbl (DriesClose/Validation-PaRMMoSaHN): methyl tert-butyl ether degradation
Organism: an organism or community that the file does not name
21 reactions and 2 genes.

1. Acetyl-CoA:acetyl-CoA C-acetyltransferase (rxn00178_c0), EC 2.3.1.16, 2.3.1.9
   2 Acetyl-CoA ⇌ CoA + Acetoacetyl-CoA  (cytosol)
   Genes: OCPOBL_18985
   KEGG R00238; MetaNetX MNXR95194

2. (S)-3-Hydroxybutanoyl-CoA:NAD+ oxidoreductase (rxn01451_c0), EC 1.1.1.35
   NAD + (S)-3-Hydroxybutyryl-CoA ⇌ H+ + NADH + Acetoacetyl-CoA  (cytosol)
   Genes: OCPOBL_18975
   KEGG R01975; MetaNetX MNXR100541

3. butanoyl-CoA:acetyl-CoA C-butanoyltransferase (rxn00874_c0), EC 2.3.1.9, 2.3.1.16
   Acetyl-CoA + Butyryl-CoA ⇌ CoA + 3-Oxohexanoyl-CoA  (cytosol)
   Genes: OCPOBL_18985
   KEGG R01177; MetaNetX MNXR95196

4. (S)-Hydroxyhexanoyl-CoA:NAD+ oxidoreductase (rxn03249_c0), EC 1.1.1.35
   NAD + (S)-Hydroxyhexanoyl-CoA ⇌ H+ + NADH + 3-Oxohexanoyl-CoA  (cytosol)
   Genes: OCPOBL_18975
   KEGG R04748; MetaNetX MNXR100543

5. (S)-3-Hydroxyhexadecanoyl-CoA:NAD+ oxidoreductase (rxn03239_c0), EC 1.1.1.35
   NAD + (S)-3-Hydroxyhexadecanoyl-CoA ⇌ H+ + NADH + 3-Oxopalmitoyl-CoA  (cytosol)
   Genes: OCPOBL_18975
   KEGG R04737; MetaNetX MNXR100548

6. (S)-3-Hydroxydodecanoyl-CoA:NAD+ oxidoreductase (rxn03242_c0), EC 1.1.1.35
   NAD + (S)-3-Hydroxydodecanoyl-CoA ⇌ H+ + NADH + 3-Oxododecanoyl-CoA  (cytosol)
   Genes: OCPOBL_18975
   KEGG R04741; MetaNetX MNXR100546

7. (S)-Hydroxydecanoyl-CoA:NAD+ oxidoreductase (rxn03244_c0), EC 1.1.1.35
   NAD + (S)-Hydroxydecanoyl-CoA ⇌ H+ + NADH + 3-Oxodecanoyl-CoA  (cytosol)
   Genes: OCPOBL_18975
   KEGG R04743; MetaNetX MNXR100545

8. (S)-Hydroxyoctanoyl-CoA:NAD+ oxidoreductase (rxn03246_c0), EC 1.1.1.35
   NAD + (S)-Hydroxyoctanoyl-CoA ⇌ H+ + NADH + 3-Oxooctanoyl-CoA  (cytosol)
   Genes: OCPOBL_18975
   KEGG R04745; MetaNetX MNXR100544

9. 3alpha,7alpha,24-trihydroxy-5beta-cholestanoyl-CoA:NAD+ oxidoreductase (rxn03287_c0), EC 1.1.1.35
   NAD + 3alpha,7alpha,24-Trihydroxy-5beta-cholestanoyl-CoA ⇌ H+ + NADH + 3alpha,7alpha-Dihydroxy-5beta-24-oxocholestanoyl-CoA  (cytosol)
   Genes: OCPOBL_18975
   KEGG R04810; MetaNetX MNXR109134

10. 3alpha,7alpha,12alpha,24-tetrahydroxy-5beta-cholestanoyl-CoA:NAD+ oxidoreductase (rxn03289_c0), EC 1.1.1.35
   NAD + 3alpha,7alpha,12alpha,24-Tetrahydroxy-5beta-cholestanoyl-CoA ⇌ H+ + NADH + 3alpha,7alpha,12alpha-Trihydroxy-5beta-24-oxocholestanoyl-CoA  (cytosol)
   Genes: OCPOBL_18975
   KEGG R04812; MetaNetX MNXR109136

11. 3alpha,7alpha,12alpha,24-tetrahydroxy-5beta-cholestanoyl-CoA:NAD+ oxidoreductase (rxn15495_c0), EC 1.1.1.35
   NAD + (24R,25R)-3alpha,7alpha,12alpha,24-Tetrahydroxy-5beta-cholestan-26- oyl-CoA ⇌ H+ + NADH + 3alpha,7alpha,12alpha-Trihydroxy-5beta-24-oxocholestanoyl-CoA  (cytosol)
   Genes: OCPOBL_18975

12. (3S)-3-Hydroxyacyl-CoA:NAD+ oxidoreductase (rxn03860_c0), EC 1.1.1.35
   NAD + (Hydroxymethylphenyl)succinyl-CoA ⇌ H+ + NADH + Benzoylsuccinyl-CoA  (cytosol)
   Genes: OCPOBL_18975
   KEGG R05575; MetaNetX MNXR109693

13. (S)-3-hydroxyacyl-CoA:NAD+ oxidoreductase (rxn04750_c0), EC 1.1.1.35
   H+ + NADH + 3-Oxoadipyl-CoA → NAD + (3S)-3-Hydroxyadipyl-CoA  (cytosol)
   Genes: OCPOBL_18975
   KEGG R06941; MetaNetX MNXR100555

14. (3S)-3-Hydroxyacyl-CoA:NAD+ oxidoreductase (rxn06037_c0), EC 1.1.1.35
   NAD + (S)-3-Hydroxyacyl-CoA ⇌ H+ + NADH + 3-Oxoacyl-CoA  (cytosol)
   Genes: OCPOBL_18975
   KEGG R01778; MetaNetX MNXR100551

15. (S)-3-Hydroxytetradecanoyl-CoA:NAD+ oxidoreductase (rxn06777_c0), EC 1.1.1.35
   H+ + NADH + 3-Oxotetradecanoyl-CoA → NAD + (S)-3-Hydroxytetradecanoyl-CoA  (cytosol)
   Genes: OCPOBL_18975
   KEGG R04739; MetaNetX MNXR100547

16. rxn07680 (rxn07680_c0), EC 1.1.1.35
   NAD + 3-Hydroxy-OPC8-CoA ⇌ H+ + NADH + 3-Oxo-OPC8-CoA  (cytosol)
   Genes: OCPOBL_18975
   KEGG R07890; MetaNetX MNXR111473

17. rxn07684 (rxn07684_c0), EC 1.1.1.35
   NAD + 3-Hydroxy-OPC6-CoA ⇌ H+ + NADH + 3-Oxo-OPC6-CoA  (cytosol)
   Genes: OCPOBL_18975
   KEGG R07894; MetaNetX MNXR111477

18. rxn07688 (rxn07688_c0), EC 1.1.1.35
   NAD + 3-Hydroxy-OPC4-CoA ⇌ H+ + NADH + 3-Oxo-OPC4-CoA  (cytosol)
   Genes: OCPOBL_18975
   KEGG R07898; MetaNetX MNXR111481

19. 3-hydroxy-5-methylhex-4-enoyl-CoA:NAD+ oxidoreductase (rxn07883_c0), EC 1.1.1.35
   NAD + 3-Hydroxy-5-methylhex-4-enoyl-CoA ⇌ H+ + NADH + 5-Methyl-3-oxo-4-hexenoyl-CoA  (cytosol)
   Genes: OCPOBL_18975
   KEGG R08094; MetaNetX MNXR111673

20. 3-hydroxyacyl-CoA dehydrogenase (3-oxooctadecanoyl-CoA) (rxn08700_c0), EC 1.1.1.35
   NAD + (S)-3-Hydroxyoctadecanoyl-CoA → H+ + NADH + 3-Oxostearoyl-CoA  (cytosol)
   Genes: OCPOBL_18975

21. 3-Hydroxy-2-methylpropanoate:NAD+ oxidoreductase (rxn15510_c0), EC 1.1.1.35
   NAD + (2R)-3-hydroxy-2-methylpropanoate ⇌ H+ + NADH + (2S)-2-methyl-3-oxopropanoate  (cytosol)
   Genes: OCPOBL_18975